Cardiolipin Biosynthesis CL(a-13:0/i-13:0/i-13:0/i-20:0)[rac] (SMP0379596, PW387111)

Organism: Homo sapiens
Category: Metabolite Pathway / Metabolic

Summary:
Cardiolipin (CL) is an important component of the inner mitochondrial membrane where it constitutes about 20% of the total lipid composition. It is essential for the optimal function of numerous enzymes that are involved in mitochondrial energy metabolism (Wikipedia). Cardiolipin biosynthesis occurs mainly in the mitochondria, but there also exists an alternative synthesis route for CDP-diacylglycerol that takes place in the endoplasmic reticulum. This second route may supplement this pathway. All membrane-localized enzymes are coloured dark green in the image. First, dihydroxyacetone phosphate (or glycerone phosphate) from glycolysis is used by the cytosolic enzyme glycerol-3-phosphate dehydrogenase [NAD(+)] to synthesize sn-glycerol 3-phosphate. Second, the mitochondrial outer membrane enzyme glycerol-3-phosphate acyltransferase esterifies an acyl-group to the sn-1 position of sn-glycerol 3-phosphate to form 1-acyl-sn-glycerol 3-phosphate (lysophosphatidic acid or LPA). Third, the enzyme 1-acyl-sn-glycerol-3-phosphate acyltransferase converts LPA into phosphatidic acid (PA or 1,2-diacyl-sn-glycerol 3-phosphate) by esterifying an acyl-group to the sn-2 position of the glycerol backbone. PA is then transferred to the inner mitochondrial membrane to continue cardiolipin synthesis. Fourth, magnesium-dependent phosphatidate cytidylyltransferase catalyzes the conversion of PA into CDP-diacylglycerol. Fifth, CDP-diacylglycerol--glycerol-3-phosphate 3-phosphatidyltransferase synthesizes phosphatidylglycerophosphate (PGP). Sixth, phosphatidylglycerophosphatase and protein-tyrosine phosphatase dephosphorylates PGP to form phosphatidylglycerol (PG). Last, cardiolipin synthase catalyzes the synthesis of cardiolipin by transferring a phosphatidyl group from a second CDP-diacylglycerol to PG. It requires a divalent metal cation cofactor.

Reactions among these elements:
1. Dihydroxyacetone phosphate + NADH => Glycerol 3-phosphate + NAD; enzyme: Glycerol-3-phosphate dehydrogenase [NAD(+)], cytoplasmic (GPD1)
2. Anteisotridecanoyl-CoA + Glycerol 3-phosphate => Coenzyme A + LysoPA(a-13:0/0:0); enzyme: Glycerol-3-phosphate acyltransferase (GPAM)
3. LysoPA(a-13:0/0:0) + Isotridecanoyl-CoA => PA(a-13:0/i-13:0) + Coenzyme A; enzyme: 1-Acyl-sn-glycerol-3-phosphate acyltransferase epsilon (AGPAT5)
4. Cytidine triphosphate + PA(a-13:0/i-13:0) => Pyrophosphate + CDP-DG(a-13:0/i-13:0); enzyme: Phosphatidate cytidylyltransferase 2 (CDS2)
5. CDP-DG(a-13:0/i-13:0) + Glycerol 3-phosphate => PGP(a-13:0/i-13:0) + Cytidine monophosphate; enzyme: CDP-diacylglycerol--glycerol-3-phosphate 3-phosphatidyltransferase, mitochondrial (PGS1)

Proteins:
Glycerol-3-phosphate dehydrogenase [NAD(+)], cytoplasmic (GPD1, P21695); 1-Acyl-sn-glycerol-3-phosphate acyltransferase epsilon (AGPAT5, Q9NUQ2); Phosphatidate cytidylyltransferase 2 (CDS2, O95674); CDP-diacylglycerol--glycerol-3-phosphate 3-phosphatidyltransferase, mitochondrial (PGS1, Q32NB8); Phosphatidylglycerophosphatase and protein-tyrosine phosphatase 1 (PTPMT1, Q8WUK0); Cardiolipin synthase (CRLS1, Q9UJA2); Glycerol-3-phosphate acyltransferase

Genes in the diagram:
GPAM

Metabolites:
Anteisotridecanoyl-CoA; CDP-DG(a-13:0/i-13:0); CDP-DG(i-13:0/i-20:0); Coenzyme A; Cytidine monophosphate; Cytidine triphosphate; Dihydroxyacetone phosphate; Glycerol 3-phosphate; Hydrogen Ion; Isotridecanoyl-CoA; LysoPA(a-13:0/0:0); NAD; NADH; PA(a-13:0/i-13:0); PG(16:0/16:0); PGP(a-13:0/i-13:0); Phosphate; Pyrophosphate; Water

References:
PMID 16678169, PMID 21173190, PMID 22409430, PMID 16460752, PMID 24549054, PMID 7772607, PMID 14702039, PMID 17974005